One subsystem of metaCycRxns (SysBioChalmers/RAVEN), a genome-scale metabolic model of an organism or community that the file does not name: 3 reactions.

1. RXN-16468, EC 6.2.1.47
   Acyl carrier protein + ATP + Hexanoate -> AMP + Hexanoyl-ACP + PPi
   Evidence: PMID 25531891

2. RXN-16467, EC 1.14.19.40
   Hexanoyl-ACP + O2 + 2 H+ + 2 Reduced-ferredoxins -> 5-hexenoyl-ACPs + 2 Oxidized-ferredoxins + 2 H2O

3. RXN-16464, EC 1.14.19.40
   5-hexenoyl-ACPs + O2 + 2 H+ + 2 Reduced-ferredoxins -> 5-hexynoyl-ACPs + 2 Oxidized-ferredoxins + 2 H2O

Subsystem: 5-hexynoate biosynthesis